Francisella_tularensis_subsp._tularensis_Schu_4_SEED_model (yw595/SEED): Methionine Biosynthesis
Organism: Francisella tularensis subsp. tularensis SCHU S4
3 reactions and 3 genes.

1. S-Adenosyl-L-homocysteine homocysteinylribohydrolase, EC 3.2.2.9
   H2O + S-Adenosyl-homocysteine <=> Adenine + S-Ribosylhomocysteine  (cytosol)
   Genes: peg.943

2. ATP:L-methione S-adenosyltransferase, EC 2.5.1.6
   H2O + ATP + L-Methionine => Phosphate + PPi + S-Adenosyl-L-methionine  (cytosol)
   Genes: peg.601

3. L-Serine hydro-lyase (adding homocysteine), EC 4.2.1.22
   L-Serine + Homocysteine <=> H2O + Cystathionine  (cytosol)
   Genes: peg.1419